One subsystem of Path2Models BMID000000141051, a genome-scale metabolic model of Burkholderia cenocepacia (strain MC0-3): 2 reactions and 1 gene.
The model assigns no subsystems; reactions are grouped by the KEGG pathway of their KEGG reaction, so a group may be only a fragment of its pathway. Arrows are two-way because the pipeline did not curate directions.

reaction | equation | compartment | EC | gene rule | PMID
(N-Acetylneuraminyl)-galactosylglucosylceramide N-acetylgalactosaminyltransferase | H(+) + UDP + beta-D-GalNAc-(1->4)-[alpha-Neu5Ac-(2->3)]-beta-D-Gal-(1->4)-beta-D-Glc-(1<->1')-Cer <=> UDP-N-acetyl-alpha-D-galactosamine + alpha-N-acetylneuraminyl-(2->3)-alpha-D-galactosyl-(1->4)-beta-D-glucosyl-(1<->1)-ceramide | intracellular | 2.4.1.165, 2.4.1.92 | Bcenmc03_2831 | -
N-Acetyl-D-galactosaminyl-(N-acetylneuraminyl)-D-galactosyl-D- glucosylceramide N-acetylhexosaminohydrolase | H2O + beta-D-GalNAc-(1->4)-[alpha-Neu5Ac-(2->3)]-beta-D-Gal-(1->4)-beta-D-Glc-(1<->1')-Cer <=> N-acetyl-D-galactosamine + alpha-N-acetylneuraminyl-(2->3)-alpha-D-galactosyl-(1->4)-beta-D-glucosyl-(1<->1)-ceramide | intracellular | 3.2.1.52 | Bcenmc03_2831 | -

Subsystem: Glycosphingolipid biosynthesis - ganglio series